Cardiolipin Biosynthesis CL(10:0/i-20:0/23:0/25:0) (SMP0182308)

Organism: Homo sapiens
Category: Metabolite Pathway / Metabolic

Summary
Cardiolipin (CL) is an important component of the inner mitochondrial membrane where it constitutes about 20% of the total lipid composition. It is essential for the optimal function of numerous enzymes that are involved in mitochondrial energy metabolism (Wikipedia). Cardiolipin biosynthesis occurs mainly in the mitochondria, but there also exists an alternative synthesis route for CDP-diacylglycerol that takes place in the endoplasmic reticulum. This second route may supplement this pathway. All membrane-localized enzymes are coloured dark green in the image. First, dihydroxyacetone phosphate (or glycerone phosphate) from glycolysis is used by the cytosolic enzyme glycerol-3-phosphate dehydrogenase [NAD(+)] to synthesize sn-glycerol 3-phosphate. Second, the mitochondrial outer membrane enzyme glycerol-3-phosphate acyltransferase esterifies an acyl-group to the sn-1 position of sn-glycerol 3-phosphate to form 1-acyl-sn-glycerol 3-phosphate (lysophosphatidic acid or LPA). Third, the enzyme 1-acyl-sn-glycerol-3-phosphate acyltransferase converts LPA into phosphatidic acid (PA or 1,2-diacyl-sn-glycerol 3-phosphate) by esterifying an acyl-group to the sn-2 position of the glycerol backbone. PA is then transferred to the inner mitochondrial membrane to continue cardiolipin synthesis. Fourth, magnesium-dependent phosphatidate cytidylyltransferase catalyzes the conversion of PA into CDP-diacylglycerol. Fifth, CDP-diacylglycerol--glycerol-3-phosphate 3-phosphatidyltransferase synthesizes phosphatidylglycerophosphate (PGP). Sixth, phosphatidylglycerophosphatase and protein-tyrosine phosphatase dephosphorylates PGP to form phosphatidylglycerol (PG). Last, cardiolipin synthase catalyzes the synthesis of cardiolipin by transferring a phosphatidyl group from a second CDP-diacylglycerol to PG. It requires a divalent metal cation cofactor.

References
PMID 16678169, PMID 21173190, PMID 22409430, PMID 18238778, PMID 16460752, PMID 24549054, PMID 7772607, PMID 14702039, PMID 17974005